Prostaglandin biosynthesis in Homo sapiens
Subsystem of model_modified (SysBioChalmers/EnzymeConstrained_humanModels), a genome-scale metabolic model of Homo sapiens. It holds 20 reactions and 18 genes.

1. HMR_1308, EC 5.3.99.4
   prostaglandin H2 => prostaglandin I2  (endoplasmic reticulum)
   Genes: PTGIS
   Evidence: PMID 15115769

2. HMR 1321, EC 4.2.1.-
   H2O + prostaglandin A2 <=> prostaglandin E2  (cytosol)
   Genes: RPP14 or SCARF2
   Evidence: PMID 10200320, 234423

3. HMR_1347, EC 3.5.1.99
   2-arachidonoylglycerol + H2O <=> arachidonate + glycerol + H+  (cytosol)
   Genes: FAAH
   Evidence: PMID 12023533, 11585048

4. HMR_1346, EC 3.5.1.99
   arachidonate + ethanolamine => anandamide + H2O  (cytosol)
   Genes: FAAH
   Evidence: PMID 11585048, 12023533, 12060782

5. HMR_1370, EC 2.5.1.18
   GSH + prostaglandin A2 <=> S-(PGA2)-glutathione  (cytosol)
   Genes: GSTP1 or GSTZ1 or GSTM3 or MGST3 or PTGES or GSTO1 or GSTM4 or GSTK1
   Evidence: PMID 9755286

6. HMR_1375
   15-deoxy-prostaglandin J2 + H2O <=> prostaglandin J2  (cytosol)
   Evidence: PMID 10200320, 8521498, 11786541

7. HMR 1332
   H2O + prostaglandin J2 <=> prostaglandin D2  (cytosol)
   Evidence: PMID 9755286, 10200320, 11786541, 8521498

8. (5Z, 13E)- (15S)-9Alpha, 11Alpha, 15-Trihydroxyprosta-5, 13-Dienoate:NADP+ 11-Oxidoreductase, EC 1.1.1.188
   H+ + NADPH + prostaglandin D2 <=> NADP+ + prostaglandin F2alpha  (cytosol)
   Genes: AKR1C3

9. HMR 1325, EC 1.1.1.188
   NAD+ + prostaglandin F2alpha => H+ + NADH + prostaglandin H2  (cytosol)
   Genes: AKR1C3

10. HMR_1312, EC 5.3.99.3
   prostaglandin H2 => prostaglandin E2  (cytosol)
   Genes: PTGES3 or PTGES2 or PTGES
   Evidence: PMID 10922363

11. HMR_1326, EC 1.1.1.188
   NADP+ + prostaglandin F2alpha => H+ + NADPH + prostaglandin H2  (cytosol)
   Genes: AKR1C3
   Evidence: PMID 12543809, 7948008

12. HMR_1327, EC 1.1.1.184, 1.1.1.189
   NADP+ + prostaglandin F2alpha => H+ + NADPH + prostaglandin E2  (cytosol)
   Genes: DHRS4 or CBR1 or CBR3 or AKR1C3

13. HMR_1367, EC 1.1.1.188, 2.5.1.18
   GSH + prostaglandin J2 <=> S-(PGJ2)-glutathione  (cytosol)
   Genes: GSTP1 or GSTZ1 or GSTM3 or MGST3 or PTGES or GSTO1 or GSTM4 or AKR1C3 or GSTK1
   Evidence: PMID 9755286

14. HMR_1379, EC 2.5.1.18
   delta-12-prostaglandin J2 + GSH <=> S-(9-deoxy-delta9,12-PGD2)-glutathione  (cytosol)
   Genes: GSTP1 or GSTZ1 or GSTM3 or MGST3 or PTGES or GSTO1 or GSTM4 or GSTK1
   Evidence: PMID 9755286

15. HMR_1382, EC 1.1.1.188
   H+ + NADPH + S-(9-deoxy-delta9,12-PGD2)-glutathione <=> NADP+ + S-(11-OH-9-deoxy-delta9,12-PGD2)-glutathione  (cytosol)
   Genes: AKR1C3
   Evidence: PMID 9755286

16. HMR_1384, EC 2.5.1.18
   9-deoxy-delta12-PGD2 + GSH <=> S-(9-deoxy-delta12-PGD2)-glutathione  (cytosol)
   Genes: GSTP1 or GSTZ1 or GSTM3 or MGST3 or PTGES or GSTO1 or GSTM4 or GSTK1
   Evidence: PMID 9755286

17. HMR_1387, EC 1.1.1.188
   H+ + NADPH + S-(9-deoxy-delta12-PGD2)-glutathione <=> NADP+ + S-(11-hydroxy-9-deoxy-delta12-PGD2)-glutathione  (cytosol)
   Genes: AKR1C3
   Evidence: PMID 9755286

18. HMR_1395, EC 4.2.1.-
   H2O + prostaglandin A1 <=> prostaglandin E1  (cytosol)
   Genes: RPP14 or SCARF2
   Evidence: PMID 234423

19. HMR_1394, EC 5.3.99.3
   prostaglandin E1 <=> prostaglandin H1  (cytosol)
   Genes: PTGES3 or PTGES2 or PTGES
   Evidence: PMID 9732298, 9115911

20. HMR_1398, EC 2.5.1.18
   GSH + prostaglandin A1 <=> S-(PGA1)-glutathione  (cytosol)
   Genes: GSTP1 or GSTZ1 or GSTM3 or MGST3 or PTGES or GSTO1 or GSTM4 or GSTK1
   Evidence: PMID 9755286